AGORA2 Escherichia coli KTE233: Galactose metabolism
Organism: Escherichia coli KTE233
15 reactions and 22 genes.

1. galactose-6-phosphate isomerase (GAL6PI), EC 5.3.1.26
   6-Phospho-D-galactose <-> D-Tagatose 6-phosphate  (cytosol)
   Genes: WP_000151741.1 or A191_RS10235
   MetaNetX MNXR55526

2. Galactitol-1-phosphate dehydrogenase (GLTPD), EC 1.1.1.251
   Galactitol 1-phosphate + NAD+ <-> H+ + NADH + D-Tagatose 6-phosphate  (cytosol)
   Genes: (A191_RS22270 or WP_001547489.1) or (WP_001547489.1 or A191_RS22270)
   MetaNetX MNXR2713

3. galactonate dehydratase (GALCTND), EC 4.2.1.6
   D-Galactonate -> 2-Dehydro-3-deoxy-D-galactonate + H2O  (cytosol)
   Genes: A191_RS14185 or A191_RS14185
   MetaNetX MNXR2500

4. 2-dehydro-3-deoxygalactonokinase (DDGALK), EC 2.7.1.58
   2-Dehydro-3-deoxy-D-galactonate + ATP -> 2-Dehydro-3-deoxy-D-galactonate 6-phosphate + ADP + H+  (cytosol)
   Genes: A191_RS14175
   MetaNetX MNXR33792

5. 2-dehydro-3-deoxy-6-phosphogalactonate aldolase (DDPGALA), EC 4.1.2.21
   2-Dehydro-3-deoxy-D-galactonate 6-phosphate <-> Glyceraldehyde 3-phosphate + Pyruvate  (cytosol)
   Genes: A191_RS14180 or A191_RS17355
   MetaNetX MNXR55208

6. Tagatose-bisphosphate aldolase (TGBPA), EC 4.1.2.40
   D-Tagatose 1,6-biphosphate <-> Dihydroxyacetone phosphate + Glyceraldehyde 3-phosphate  (cytosol)
   Genes: A191_RS16965
   MetaNetX MNXR51075

7. galactitol-1-phosphate:NAD+ oxidoreductase (GTLPOR)
   Galactitol 1-phosphate + NAD+ <-> L-Tagatose 6-phosphate + NADH  (cytosol)
   Genes: A191_RS22270 or WP_001547489.1

8. 3-Ketolactose galactohydrolase (KLGH)
   3-Ketolactose + H2O <-> 3-Keto-beta-D-galactose + beta D-glucose  (cytosol)
   Genes: A191_RS08670 or WP_001548225.1

9. b-galactosidase (LACZ), EC 3.2.1.23
   H2O + Lactose -> D-Galactose + D-glucose  (cytosol)
   Genes: (WP_001548225.1 or A191_RS08670) or (A191_RS08670 or WP_001548225.1)
   MetaNetX MNXR93705

10. Galactokinase (GALK), EC 2.7.1.6
   ATP + D-Galactose -> ADP + D-galactopyranose 1-phosphate + H+  (cytosol)
   Genes: A191_RS06915 or WP_000053437.1
   MetaNetX MNXR32659

11. Galactose-1-Phosphate Uridylyltransferase (GALT), EC 2.7.7.10, 2.7.7.64
   D-galactopyranose 1-phosphate + H+ + UTP <-> Diphosphate + UDP-D-galactose(2-)  (cytosol)
   Genes: A191_RS06910 or WP_000191508.1
   Rhea 14212; KEGG R00502; MetaNetX MNXR100014

12. UDPglucose 4-Epimerase (UDPG4E), EC 5.1.3.2
   UDPglucose <-> UDP-D-galactose(2-)  (cytosol)
   Genes: A191_RS06905 or WP_001265443.1
   KEGG R00291; MetaNetX MNXR105057

13. UDPglucose-Hexose-1-Phosphate Uridylyltransferase (UGLT), EC 2.7.7.12
   D-galactopyranose 1-phosphate + UDPglucose <-> D-Glucose 1-phosphate + UDP-D-galactose(2-)  (cytosol)
   KEGG R00955; MetaNetX MNXR105090

14. UTP-Glucose-1-Phosphate Uridylyltransferase (GALU), EC 2.7.7.9
   D-Glucose 1-phosphate + H+ + UTP <-> Diphosphate + UDPglucose  (cytosol)
   Genes: A191_RS22590 or A191_RS04680 or WP_000183060.1 or WP_000718995.1
   MetaNetX MNXR69105

15. 1,4-Lactone hydroxyacylhydrolase (LHAH)
   1,4-Lactone + H2O <-> 4-Hydroxyacid + H+  (cytosol)
   Genes: WP_000635545.1

Genes: A191_RS14175, A191_RS14180, A191_RS17355, WP_000151741.1, A191_RS10235, A191_RS14185, A191_RS06915, WP_000053437.1, A191_RS06910, WP_000191508.1, A191_RS22590, A191_RS04680, WP_000183060.1, WP_000718995.1, A191_RS22270, WP_001547489.1, A191_RS08670, WP_001548225.1, WP_000635545.1, A191_RS16965, A191_RS06905, WP_001265443.1